Glycolysis / Gluconeogenesis in an organism or community that the file does not name
Subsystem of ecoli_ac (vandanparmar/PartIIIProject), a genome-scale metabolic model of an organism or community that the file does not name. It holds 22 reactions.
The model file names no subsystems; reactions are grouped by the subsystem or pathway that their identifiers have in BiGG, VMH, KEGG or MetaCyc, so a group may be only a fragment of its pathway.

reaction | equation | compartment | EC | gene rule | PMID
ENO: Enolase | D-Glycerate 2-phosphate <=> H2O + Phosphoenolpyruvate | cytosol | 4.2.1.11 | - | -
PYK: Pyruvate kinase | ADP C10H12N5O10P2 + H+ + Phosphoenolpyruvate => ATP C10H12N5O13P3 + Pyruvate | cytosol | 2.7.1.40 | - | -
PDH: Pyruvate dehydrogenase | NAD+ + CoA + Pyruvate => NADH + CO2 + Acetyl-CoA | cytosol | 1.2.1, 1.2.1.51, 1.2.4.1 | - | -
PPS: Phosphoenolpyruvate synthase | ATP C10H12N5O13P3 + H2O + Pyruvate => 2 H+ + Phosphate + AMP C10H12N5O7P + Phosphoenolpyruvate | cytosol | 2.7.9.2 | - | -
G1PPpp: Glucose-1-phosphatase | H2O + D-Glucose 1-phosphate => Phosphate + glc-D | periplasm | 3.1.3.10 | - | -
PGM: Phosphoglycerate mutase | D-Glycerate 2-phosphate <=> 3-Phospho-D-glycerate | cytosol | 5.4.2.1, 5.4.2.11, 5.4.2.12 | - | -
PGK: Phosphoglycerate kinase | ATP C10H12N5O13P3 + 3-Phospho-D-glycerate <=> ADP C10H12N5O10P2 + 3-Phospho-D-glyceroyl phosphate | cytosol | 2.7.2.3 | - | -
GAPD: Glyceraldehyde-3-phosphate dehydrogenase | Phosphate + NAD+ + Glyceraldehyde 3-phosphate <=> H+ + NADH + 3-Phospho-D-glyceroyl phosphate | cytosol | 1.2.1.12, 1.2.1.59 | - | -
F6PA: Fructose 6-phosphate aldolase | D-Fructose 6-phosphate <=> Glyceraldehyde 3-phosphate + Dihydroxyacetone | cytosol | 4.1.2 | - | -
FBA: Fructose-bisphosphate aldolase | D-Fructose 1,6-bisphosphate <=> Glyceraldehyde 3-phosphate + Dihydroxyacetone phosphate | cytosol | 4.1.2.13 | - | -
TPI: Triose-phosphate isomerase | Dihydroxyacetone phosphate <=> Glyceraldehyde 3-phosphate | cytosol | 5.3.1.1 | - | -
FBP: Fructose-bisphosphatase | H2O + D-Fructose 1,6-bisphosphate => Phosphate + D-Fructose 6-phosphate | cytosol | 3.1.3.11 | - | -
PFK: Phosphofructokinase | ATP C10H12N5O13P3 + D-Fructose 6-phosphate => ADP C10H12N5O10P2 + H+ + D-Fructose 1,6-bisphosphate | cytosol | 2.7.1.11 | - | -
PGI: Glucose-6-phosphate isomerase | D-Glucose 6-phosphate <=> D-Fructose 6-phosphate | cytosol | 5.3.1.9 | - | -
G6PP: Glucose-6-phosphate phosphatase | H2O + D-Glucose 6-phosphate => Phosphate + glc-D | cytosol | 3.1.3.58, 3.1.3.9 | - | -
HEX1: Hexokinase (D-glucose:ATP) | ATP C10H12N5O13P3 + glc-D => ADP C10H12N5O10P2 + H+ + D-Glucose 6-phosphate | cytosol | 2.7.1.1, 2.7.1.2 | - | -
GLBRAN2: 1,4-alpha-glucan branching enzyme (glycogen -> bglycogen) | Glycogen C6H10O5 => Branching glycogen | cytosol | 2.4.1.18 | - | -
GLCP2: Glycogen phosphorylase | Phosphate + Branching glycogen => D-Glucose 1-phosphate | cytosol | 2.4.1.1 | - | -
GLGC: Glucose-1-phosphate adenylyltransferase | ATP C10H12N5O13P3 + H+ + D-Glucose 1-phosphate => Diphosphate + ADPglucose C16H23N5O15P2 | cytosol | 2.7.7.27 | - | -
GLCS1: Glycogen synthase (ADPGlc) | ADPglucose C16H23N5O15P2 => ADP C10H12N5O10P2 + H+ + Glycogen C6H10O5 | cytosol | 2.4.1.21 | - | -
GLCP: Glycogen phosphorylase | Phosphate + Glycogen C6H10O5 => D-Glucose 1-phosphate | cytosol | - | - | -
GLDBRAN2: Glycogen debranching enzyme (bglycogen -> glycogen) | Branching glycogen => Glycogen C6H10O5 | cytosol | 2.4.1.18 | - | -